# Porphyrin metabolism - Bacillus sp. DU-106
KEGG pathway bacd00860
Organism: Bacillus sp. DU-106 (Prokaryotes > Bacteria > Bacilli > Bacillus)
The steps and any description are KEGG's general ones. This genome's genes are matched to them by orthology.
Only part of this genome's gene assignments is listed here.
Class: Metabolism > Metabolism of cofactors and vitamins

Reactions
- Uroporphyrinogen III => Precorrin 2. 2 S-Adenosyl-L-methionine + Uroporphyrinogen III <=> 2 S-Adenosyl-L-homocysteine + Precorrin 2 (R03194, EC 2.1.1.107). Catalysed by uroporphyrin-III C-methyltransferase: cobA (C3Y97_07325); uroporphyrinogen III methyltransferase / synthase: cobA (C3Y97_10615).
- Hydroxymethylbilane => Uroporphyrinogen III. Hydroxymethylbilane <=> Uroporphyrinogen III + H2O (R03165, EC 4.2.1.75). Catalysed by uroporphyrinogen III methyltransferase / synthase: cobA.
